Lactobacillus paracasei subsp. tolerans Lpl7 (Tjmoutinho/Lactobacillus): Primary bile acid biosynthesis
Organism: Lacticaseibacillus paracasei subsp. tolerans Lpl7
6 reactions and 3 genes.
The model file names no subsystems; reactions are grouped by the subsystem or pathway that their identifiers have in BiGG, VMH, KEGG or MetaCyc, so a group may be only a fragment of its pathway.

reaction | equation | compartment | EC | gene rule | PMID
chenodeoxycholoyltaurine amidohydrolase | H2O + Taurochenodeoxycholate <=> Taurine + Chenodiol | cytosol | 3.5.1.24, 3.5.1.74 | 1256230_._3_._peg_._1601 or 1256230_._3_._peg_._2635 | -
Taurocholate amidohydrolase | H2O + Taurocholate <=> Taurine + Cholate | cytosol | 3.5.1.24 | 1256230_._3_._peg_._1601 or 1256230_._3_._peg_._2635 | -
Glycocholate amidohydrolase | H2O + Glycocholate <=> Glycine + Cholate | cytosol | 3.5.1.24 | 1256230_._3_._peg_._1601 or 1256230_._3_._peg_._2635 | -
Glycochenodeoxycholate amidohydrolase | H2O + Glycochenodeoxycholate <=> Glycine + Chenodiol | cytosol | 3.5.1.24 | 1256230_._3_._peg_._1601 or 1256230_._3_._peg_._2635 | -
3alpha,7alpha,12alpha-trihydroxy-5beta-cholanoyl-CoA:propanoyl-CoA C-acyltransferase | Propionyl-CoA + Choloyl-CoA <=> CoA + 3alpha,7alpha,12alpha-Trihydroxy-5beta-24-oxocholestanoyl-CoA | cytosol | 2.3.1.176 | 1256230_._3_._peg_._1203 | -
Propanoyl-CoA:acetyl-CoA C-acyltransferase | Propionyl-CoA + Chenodeoxycholoyl-CoA <=> CoA + 3alpha,7alpha-Dihydroxy-5beta-24-oxocholestanoyl-CoA | cytosol | 2.3.1.176 | 1256230_._3_._peg_._1203 | -

Genes: 1256230_._3_._peg_._1601, 1256230_._3_._peg_._2635, 1256230_._3_._peg_._1203